Phosphonate and phosphinate metabolism in an organism or community that the file does not name
Subsystem of SRR9220227.asm1 (Gibbons-Lab/2021_microbiome_course_data), a genome-scale metabolic model of an organism or community that the file does not name. It holds 3 reactions and 1 gene.
The model file names no subsystems; reactions are grouped by the subsystem or pathway that their identifiers have in BiGG, VMH, KEGG or MetaCyc, so a group may be only a fragment of its pathway.

- 2-Aminoethylphosphonate + Pyruvate <=> L-Alanine + Phosphonoacetaldehyde + H+ in the cytosol. 2 aminoethylphosphonate pyruvate transaminase, no gene assigned.
- Nicotinamide adenine dinucleotide - reduced + O2 + Phosphonoacetaldehyde <=> H2O + Nicotinamide adenine dinucleotide + Phosphonoacetate in the cytosol. Phosphonoaldehyde dehydrogenase   NADH, no gene assigned.
- H2O + Phosphonoacetate => Acetate + Phosphate in the cytosol. Phosphonoacetate hydrolase, encoded by k141_478_197.